# Cardiolipin Biosynthesis CL(20:2(11Z,14Z)/22:5(7Z,10Z,13Z,16Z,19Z)/20:2(11Z,14Z)/20:3(11Z,14Z,17Z)) (SMP0341563)

Organism: Mus musculus
Category: Metabolite Pathway / Metabolic

## Description
Cardiolipin (CL) is an important component of the inner mitochondrial membrane where it constitutes about 20% of the total lipid composition. It is essential for the optimal function of numerous enzymes that are involved in mitochondrial energy metabolism (Wikipedia). Cardiolipin biosynthesis occurs mainly in the mitochondria, but there also exists an alternative synthesis route for CDP-diacylglycerol that takes place in the endoplasmic reticulum. This second route may supplement this pathway. All membrane-localized enzymes are coloured dark green in the image. First, dihydroxyacetone phosphate (or glycerone phosphate) from glycolysis is used by the cytosolic enzyme glycerol-3-phosphate dehydrogenase [NAD(+)] to synthesize sn-glycerol 3-phosphate. Second, the mitochondrial outer membrane enzyme glycerol-3-phosphate acyltransferase esterifies an acyl-group to the sn-1 position of sn-glycerol 3-phosphate to form 1-acyl-sn-glycerol 3-phosphate (lysophosphatidic acid or LPA). Third, the enzyme 1-acyl-sn-glycerol-3-phosphate acyltransferase converts LPA into phosphatidic acid (PA or 1,2-diacyl-sn-glycerol 3-phosphate) by esterifying an acyl-group to the sn-2 position of the glycerol backbone. PA is then transferred to the inner mitochondrial membrane to continue cardiolipin synthesis. Fourth, magnesium-dependent phosphatidate cytidylyltransferase catalyzes the conversion of PA into CDP-diacylglycerol. Fifth, CDP-diacylglycerol--glycerol-3-phosphate 3-phosphatidyltransferase synthesizes phosphatidylglycerophosphate (PGP). Sixth, phosphatidylglycerophosphatase and protein-tyrosine phosphatase dephosphorylates PGP to form phosphatidylglycerol (PG). Last, cardiolipin synthase catalyzes the synthesis of cardiolipin by transferring a phosphatidyl group from a second CDP-diacylglycerol to PG. It requires a divalent metal cation cofactor.

## Reactions among these elements
1. Dihydroxyacetone phosphate + NADH => Glycerol 3-phosphate + NAD; catalyst: Glycerol-3-phosphate dehydrogenase [NAD(+)], cytoplasmic (Gpd1)
2. Eicosadienoyl-CoA + Glycerol 3-phosphate => Coenzyme A + LysoPA(20:2(11Z,14Z)/0:0); catalyst: Glycerol-3-phosphate acyltransferase (Gpam)
3. LysoPA(20:2(11Z,14Z)/0:0) + Clupanodonoyl-CoA => Coenzyme A + PA(20:2(11Z,14Z)/22:5(7Z,10Z,13Z,16Z,19Z)); catalyst: 1-Acyl-sn-glycerol-3-phosphate acyltransferase epsilon

## Proteins
Glycerol-3-phosphate dehydrogenase [NAD(+)], cytoplasmic (Gpd1, P13707); Glycerol-3-phosphate dehydrogenase [NAD(+)], cytoplasmic (Gpd1, Q5DTS5); 1-Acyl-sn-glycerol-3-phosphate acyltransferase epsilon (Agpat5, Q9D1E8); 1-acyl-sn-glycerol-3-phosphate acyltransferase epsilon (Agpat5, Q8CGN6); Phosphatidate cytidylyltransferase 2 (Cds2, Q99L43); Phosphatidate cytidylyltransferase 2 (Cds2, Q6NSU1); CDP-diacylglycerol--glycerol-3-phosphate 3-phosphatidyltransferase, mitochondrial (Pgs1, Q8BHF7); CDP-diacylglycerol--glycerol-3-phosphate 3-phosphatidyltransferase, mitochondrial (Pgs1, Q8R4R7); Phosphatidylglycerophosphatase and protein-tyrosine phosphatase 1 (Ptpmt1, Q66GT5); Phosphatidylglycerophosphatase and protein-tyrosine phosphatase 1 (Ptpmt1, Q9D622); Glycerol-3-phosphate acyltransferase; Cardiolipin synthase

## Genes in the diagram
Gpam, Crls1

## Metabolites
Clupanodonoyl-CoA; Coenzyme A; Cytidine monophosphate; Cytidine triphosphate; Dihydroxyacetone phosphate; Eicosadienoyl-CoA; Glycerol 3-phosphate; Hydrogen Ion; LysoPA(20:2(11Z,14Z)/0:0); NAD; NADH; PA(20:2(11Z,14Z)/22:5(7Z,10Z,13Z,16Z,19Z)); PG(16:0/16:0); Phosphate; Pyrophosphate; Water

## References
PMID 3027100, PMID 3755721, PMID 3015943, PMID 1721057, PMID 16682971, PMID 16141072